One subsystem of 2015_07_30_model (marichards/methanococcus), a genome-scale metabolic model of an organism or community that the file does not name: 5 reactions and 5 genes.

reaction | equation | compartment | EC | gene rule | PMID
(2R)-O-phospho-3-sulfolactate sulfo-lyase | Sulfite + Phosphoenolpyruvate -> 2R-Phosphosulfolactate | cytosol | 4.4.1.19 | mmp0273 | -
(R)-2-phospho-3-sulfolactate phosphohydrolase | H2O + 2R-Phosphosulfolactate -> H + Phosphate + (2R)-3-sulfolactate | cytosol | 3.1.3.71 | mmp0161 | -
(R)-2-hydroxyacid:NAD+ oxidoreductase | NAD + (2R)-3-sulfolactate <-> H + NADH + 3-sulfopyruvate | cytosol | 1.1.1.272 | mmp1133 | -
sulfopyruvate carboxy-lyase | H + 3-sulfopyruvate -> CO2 + sulfoacetaldehyde | cytosol | 4.1.1.79 | mmp0411 and mmp1689 | -
Coenzyme M synthesis | H2S + H2 + sulfoacetaldehyde -> H2O + CoM | cytosol | - | - | -

Subsystem: Coenzyme M Biosynthesis